blankName (saracardoso/Metabolic_Models): Transport reactions (part 2 of 21)
Organism: Homo sapiens
4034 reactions and 586 genes.

171. MAR06231
   GSH [cytosol] + HCO3- [cytosol] + prostaglandin D2 [extracellular] ⇌ GSH [extracellular] + HCO3- [extracellular] + prostaglandin D2 [cytosol]
   Genes: SLCO2A1
   Evidence: PMID 11076394, 11076396, 14579113

172. Bicarbonate Transport (HCl/ (Hcl/NaHCO3 Exchange) (MAR01525)
   chloride [cytosol] + H+ [cytosol] + HCO3- [extracellular] + Na+ [extracellular] ⇌ chloride [extracellular] + H+ [extracellular] + HCO3- [cytosol] + Na+ [cytosol]
   Genes: SLC4A8 or SLC4A10
   Evidence: PMID 14722772

173. MAR04956
   2 chloride [extracellular] + K+ [extracellular] + Na+ [extracellular] → 2 chloride [cytosol] + K+ [cytosol] + Na+ [cytosol]
   Genes: SLC12A2 or SLC12A1
   Evidence: PMID 12739168, 8640224 Closed in the default model.

174. MAR05990
   chloride [cytosol] + K+ [cytosol] → chloride [extracellular] + K+ [extracellular]
   Genes: SLC12A7 or SLC12A4 or SLC12A5 or SLC12A6
   Evidence: PMID 12739168, 8663127

175. MAR05454
   chloride [extracellular] + 2 Na+ [extracellular] + taurine [extracellular] → chloride [cytosol] + 2 Na+ [cytosol] + taurine [cytosol]
   Genes: SLC6A6
   Evidence: PMID 12719981

176. Betaine Transport by Bgt (MAR09873)
   betaine [extracellular] + chloride [extracellular] + Na+ [extracellular] ⇌ betaine [cytosol] + chloride [cytosol] + Na+ [cytosol]
   Genes: SLC6A12

177. MAR08890
   betaine [cytosol] → betaine [mitochondria] Closed in the default model.

178. Transport of L-Cysteate, Taurine Transport System (MAR10379)
   chloride [extracellular] + 2 Na+ [extracellular] + L-cysteate [extracellular] ⇌ chloride [cytosol] + L-cysteate [cytosol] + 2 Na+ [cytosol]
   Evidence: PMID 4716833

179. 2-Methylbutyrylglycine Transport, Extracellular (MAR11450)
   chloride [cytosol] + 3 Na+ [cytosol] + 2-methylbutyrylglycine [cytosol] → chloride [extracellular] + 3 Na+ [extracellular] + 2-methylbutyrylglycine [extracellular]
   Genes: SLC6A5
   Evidence: PMID 16899062, 2345678, 15817498, 12719981 Closed in the default model.

180. MAR05455
   chloride [extracellular] + glycine [extracellular] + 2 Na+ [extracellular] → chloride [cytosol] + glycine [cytosol] + 2 Na+ [cytosol]
   Genes: SLC6A9 or SLC6A14
   Evidence: PMID 12719981 Closed in the default model.

181. 3-Methyl-Crotonyl-Glycine Transport, Extracellular (MAR11453)
   chloride [cytosol] + 3 Na+ [cytosol] + 3-methylcrotonoylglycine [cytosol] → chloride [extracellular] + 3 Na+ [extracellular] + 3-methylcrotonoylglycine [extracellular]
   Genes: SLC6A5
   Evidence: PMID 20649585, 12719981 Closed in the default model.

182. MAR05457
   chloride [extracellular] + glycine [extracellular] + 3 Na+ [extracellular] → chloride [cytosol] + glycine [cytosol] + 3 Na+ [cytosol]
   Genes: SLC6A5 Closed in the default model.

183. Isovalerylglycine Transport, Extracellular (MAR11456)
   chloride [cytosol] + 3 Na+ [cytosol] + isovalerylglycine [cytosol] ⇌ chloride [extracellular] + 3 Na+ [extracellular] + isovalerylglycine [extracellular]
   Genes: SLC6A5
   Evidence: PMID 20649585, 12719981

184. MAR06058
   chloride [extracellular] → chloride [cytosol]
   Genes: SLC26A7 or SLC26A9
   Evidence: PMID 12811560 Closed in the default model.

185. CLCFTRtm (MAR13077)
   chloride [cytosol] → chloride [mitochondria] Closed in the default model.

186. Chloride Hydroxide Mitochondrial Transport (MAR13027)
   hydroxide [cytosol] + chloride [mitochondria] → chloride [cytosol] + hydroxide [mitochondria] Closed in the default model.

187. MAR08747
   2 hydroxide [mitochondria] + thiamin-PP [cytosol] → 2 hydroxide [cytosol] + thiamin-PP [mitochondria] Closed in the default model.

188. MAR06533
   2 chloride [extracellular] + hydroxide [cytosol] → 2 chloride [cytosol] + hydroxide [extracellular]
   Genes: SLC26A6

189. MAR07682
   5-formyl-THF [cytosol] + hydroxide [extracellular] → 5-formyl-THF [extracellular] + hydroxide [cytosol]
   Genes: SLC19A1
   Evidence: PMID 9602167 Closed in the default model.

190. 5-Formyltetrahydrofolate Transport via Anion Exchange (MAR00050)
   5-formyl-THF [extracellular] + H2O [cytosol] ⇌ 5-formyl-THF [cytosol] + H2O [extracellular]
   Genes: SLC19A1
   Evidence: PMID 11375437, 14770311

191. MAR07684
   folate [cytosol] + hydroxide [extracellular] ⇌ folate [extracellular] + hydroxide [cytosol]
   Genes: SLC19A1
   Evidence: PMID 9602167

192. MAR05007
   folate [extracellular] → folate [cytosol]
   Genes: FOLR1 or FOLR3 or FOLR2
   Evidence: PMID 14739191, 14977409, 14998787, 16109384, 16171773, 16750224 Closed in the default model.

193. MAR05006
   folate [cytosol] → folate [mitochondria]
   Evidence: PMID 14739191, 14977409, 14998787, 16109384, 16171773, 16750224 Closed in the default model.

194. Folate Transport via Anion Antiport (MAR01047), EC 3.1.3.11
   folate [extracellular] + H2O [cytosol] ⇌ folate [cytosol] + H2O [extracellular]
   Genes: SLC19A1
   Evidence: PMID 11375437, 14770311

195. Folate Transport by ABCa11 (MAR09882)
   ATP [cytosol] + folate [cytosol] + H2O [cytosol] → ADP [cytosol] + folate [extracellular] + H+ [cytosol] + Pi [cytosol]
   Genes: ABCB4 or ABCC2 or ABCC1 or ABCC5 or ABCG2 or ABCC11 or ABCC4 Closed in the default model.

196. Transport of Folate (MAR06893)
   folate [extracellular] + H+ [extracellular] → folate [cytosol] + H+ [cytosol]
   Genes: SLC46A1
   Evidence: PMID 19762432 Closed in the default model.

197. Folate Transport by Oat1 (MAR09883)
   AKG [cytosol] + folate [extracellular] + Na+ [extracellular] → AKG [extracellular] + folate [cytosol] + Na+ [cytosol]
   Genes: SLC22A6 Closed in the default model.

198. Transport of Glutarate, Extracellular, Antiport (MAR11734)
   AKG [extracellular] + Glutarate [cytosol] → AKG [cytosol] + Glutarate [extracellular]
   Genes: SLC22A8 Closed in the default model.

199. Transport by Oat1/Oat3 into Extracellular Space (MAR11811)
   AKG [cytosol] + 5-hydroxytryptophol [extracellular] ⇌ 5-hydroxytryptophol [cytosol] + AKG [extracellular]
   Genes: SLC22A8 or SLC22A6
   Evidence: PMID 14737013

200. Folate Transport by Oats (MAR09884)
   folate [extracellular] + sulfate [cytosol] → folate [cytosol] + sulfate [extracellular]
   Genes: SLC22A7 or SLC22A8 or SLC22A11 Closed in the default model.

201. MAR04946
   2 HCO3- [cytosol] + sulfate [extracellular] → 2 HCO3- [extracellular] + sulfate [cytosol]
   Genes: SLC26A3 or SLC26A8 or SLC26A1 or SLC26A7 or SLC26A2 or SLC26A9 or SLC26A11
   Evidence: PMID 12759755 Closed in the default model.

202. Transport of Phosphoenolpyruvate (MAR09112), EC 1.5.1.2
   HCO3- [extracellular] + PEP [cytosol] ⇌ HCO3- [cytosol] + PEP [extracellular]

203. MAR01900
   HCO3- [cytosol] + noradrenaline [extracellular] + S-glutathionyl-ethacrynic acid [cytosol] → HCO3- [extracellular] + noradrenaline [cytosol] + S-glutathionyl-ethacrynic acid [extracellular]
   Genes: SLC7A9 or SLCO1A2 or SLCO1B3
   Evidence: PMID 14579113 Closed in the default model.

204. Transport of Deoxycholate, Antiport with Bicarbonate (MAR10015)
   3alpha,12alpha-dihydroxy-5beta-cholanate [cytosol] + HCO3- [extracellular] ⇌ HCO3- [cytosol] + 3alpha,12alpha-dihydroxy-5beta-cholanate [extracellular]
   Evidence: PMID 9334206

205. MAR01901
   glutathionyl-leukotriene C4 [cytosol] + HCO3- [cytosol] + serotonin [extracellular] → glutathionyl-leukotriene C4 [extracellular] + HCO3- [extracellular] + serotonin [cytosol]
   Genes: SLC7A9 or SLCO1A2 or SLCO1B3
   Evidence: PMID 14579113 Closed in the default model.

206. Transport of Taurodeoxycholate, Antiport with Bicarbonate (MAR10021)
   HCO3- [extracellular] + taurodeoxycholate [cytosol] ⇌ HCO3- [cytosol] + taurodeoxycholate [extracellular]
   Evidence: PMID 9334206

207. MAR01902
   HCO3- [cytosol] + serotonin [extracellular] + S-glutathionyl-2-4-dinitrobenzene [cytosol] → HCO3- [extracellular] + serotonin [cytosol] + S-glutathionyl-2-4-dinitrobenzene [extracellular]
   Genes: SLC7A9 or SLCO1A2 or SLCO1B3
   Evidence: PMID 14579113 Closed in the default model.

208. Transport of 5Beta-Cholestane-3Alpha, 7Alpha, 12Alpha, 24S, 25-Pentol, Atiport with Bicarbonate (MAR10156)
   HCO3- [extracellular] + 5beta-cholestane-3alpha,7alpha,12alpha,24s,25-pentol [cytosol] → HCO3- [cytosol] + 5beta-cholestane-3alpha,7alpha,12alpha,24s,25-pentol [extracellular]
   Evidence: PMID 9334206 Closed in the default model.

209. MAR01903
   HCO3- [cytosol] + serotonin [extracellular] + S-glutathionyl-ethacrynic acid [cytosol] → HCO3- [extracellular] + serotonin [cytosol] + S-glutathionyl-ethacrynic acid [extracellular]
   Genes: SLC7A9 or SLCO1A2 or SLCO1B3
   Evidence: PMID 14579113 Closed in the default model.

210. Malonate Transport, Antiport with Bicarbonate (MAR10362)
   HCO3- [extracellular] + malonate [cytosol] → HCO3- [cytosol] + malonate [extracellular]
   Evidence: PMID 3627105 Closed in the default model.

211. MAR01904
   acetylcholine [extracellular] + glutathionyl-leukotriene C4 [cytosol] + HCO3- [cytosol] → acetylcholine [cytosol] + glutathionyl-leukotriene C4 [extracellular] + HCO3- [extracellular]
   Genes: SLC7A9 or SLCO1A2 or SLCO1B3
   Evidence: PMID 14579113 Closed in the default model.

212. MAR06245
   acetylcholine [cytosol] → acetylcholine [extracellular]
   Genes: SLC22A2 or SLC22A3 or SLC22A1
   Evidence: PMID 12883891 Closed in the default model.

213. MAR01905
   acetylcholine [extracellular] + HCO3- [cytosol] + S-glutathionyl-2-4-dinitrobenzene [cytosol] → acetylcholine [cytosol] + HCO3- [extracellular] + S-glutathionyl-2-4-dinitrobenzene [extracellular]
   Genes: SLC7A9 or SLCO1A2 or SLCO1B3
   Evidence: PMID 14579113 Closed in the default model.

214. MAR07681
   3 acetylcholine [cytosol] + 2 ATP [cytosol] + 2 H2O [cytosol] → 3 acetylcholine [extracellular] + 2 ADP [cytosol] + 2 H+ [cytosol] + 2 Pi [cytosol]
   Genes: SLC18A3 Closed in the default model.

215. MAR01906
   acetylcholine [extracellular] + HCO3- [cytosol] + S-glutathionyl-ethacrynic acid [cytosol] → acetylcholine [cytosol] + HCO3- [extracellular] + S-glutathionyl-ethacrynic acid [extracellular]
   Genes: SLC7A9 or SLCO1A2 or SLCO1B3
   Evidence: PMID 14579113 Closed in the default model.

216. MAR08363
   acetylcholine [cytosol] → acetylcholine [nucleus] Closed in the default model.

217. Acetylcholine Secretion via Secretory Vesicle (ATP Driven) (MAR00058)
   acetylcholine [cytosol] + ATP [cytosol] + H2O [cytosol] → acetylcholine [extracellular] + ADP [cytosol] + H+ [cytosol] + Pi [cytosol]
   Genes: SLC18A3
   Evidence: PMID 12827358, 15383652 Closed in the default model.

218. MAR06216
   acetylcholine [extracellular] + GSH [cytosol] + HCO3- [cytosol] → acetylcholine [cytosol] + GSH [extracellular] + HCO3- [extracellular]
   Genes: SLCO1A2 and SLCO1B3
   Evidence: PMID 14579113 Closed in the default model.

219. Ursodeoxycholic acid 3-sulfate transport via bicarbonate countertransport (MAR12304)
   HCO3- [cytosol] + Ursodeoxycholic acid 3-sulfate [extracellular] ⇌ HCO3- [extracellular] + Ursodeoxycholic acid 3-sulfate [cytosol]
   Genes: SLCO1B3 or SLCO1B1
   Evidence: PMID 19131563

220. Ursodeoxycholic acid 3-sulfate ABC bile acid transporter (MAR12303)
   ATP [cytosol] + H2O [cytosol] + Ursodeoxycholic acid 3-sulfate [cytosol] → ADP [cytosol] + H+ [cytosol] + Pi [cytosol] + Ursodeoxycholic acid 3-sulfate [extracellular]
   Genes: ABCC2 or ABCC3 or ABCG2 or ABCC4
   Evidence: PMID 19131563, 25210150 Closed in the default model.

221. MAR01907
   dopamine [extracellular] + glutathionyl-leukotriene C4 [cytosol] + HCO3- [cytosol] → dopamine [cytosol] + glutathionyl-leukotriene C4 [extracellular] + HCO3- [extracellular]
   Genes: SLC7A9 or SLCO1A2 or SLCO1B3
   Evidence: PMID 14579113 Closed in the default model.

222. MAR06732
   dopamine [cytosol] → dopamine [extracellular]
   Genes: SLC22A2 or SLC22A3 or SLC29A4 or SLC22A1
   Evidence: PMID 12883891 Closed in the default model.

223. MAR01908
   dopamine [extracellular] + HCO3- [cytosol] + S-glutathionyl-2-4-dinitrobenzene [cytosol] → dopamine [cytosol] + HCO3- [extracellular] + S-glutathionyl-2-4-dinitrobenzene [extracellular]
   Genes: SLC7A9 or SLCO1A2 or SLCO1B3
   Evidence: PMID 14579113 Closed in the default model.

224. MAR07636
   2 ATP [cytosol] + 3 dopamine [cytosol] + 2 H2O [cytosol] → 2 ADP [cytosol] + 3 dopamine [extracellular] + 2 H+ [cytosol] + 2 Pi [cytosol]
   Genes: SLC18A1 or SLC18A2

225. MAR01909
   dopamine [extracellular] + HCO3- [cytosol] + S-glutathionyl-ethacrynic acid [cytosol] → dopamine [cytosol] + HCO3- [extracellular] + S-glutathionyl-ethacrynic acid [extracellular]
   Genes: SLC7A9 or SLCO1A2 or SLCO1B3
   Evidence: PMID 14579113 Closed in the default model.

226. Secretion of Dopamine via Secretory Vesicle (ATP Driven) (MAR00334), EC 2.1.1.6
   ATP [cytosol] + dopamine [cytosol] + H2O [cytosol] → ADP [cytosol] + dopamine [extracellular] + H+ [cytosol] + Pi [cytosol]
   Genes: SLC18A1 or SLC18A2
   Evidence: PMID 12827358, 15383652 Closed in the default model.

227. MAR06217
   dopamine [extracellular] + GSH [cytosol] + HCO3- [cytosol] → dopamine [cytosol] + GSH [extracellular] + HCO3- [extracellular]
   Genes: SLCO1A2 and SLCO1B3
   Evidence: PMID 14579113 Closed in the default model.

228. MAR06733
   dopamine [extracellular] + 2 Na+ [extracellular] → dopamine [cytosol] + 2 Na+ [cytosol]
   Genes: SLC6A2 or SLC6A3 Closed in the default model.

229. MAR09614
   dopamine [extracellular] + Na+ [extracellular] → dopamine [cytosol] + Na+ [cytosol]
   Genes: SLC6A3 Closed in the default model.

230. Dopa Transport by Ent4 (MAR09878)
   dopamine [extracellular] + H+ [extracellular] → dopamine [cytosol] + H+ [cytosol]
   Genes: SLC29A4 Closed in the default model.

231. MAR04433
   glutathionyl-leukotriene C4 [cytosol] + HCO3- [cytosol] + histamine [extracellular] → glutathionyl-leukotriene C4 [extracellular] + HCO3- [extracellular] + histamine [cytosol]
   Genes: SLCO1A2 and SLCO1B3
   Evidence: PMID 14579113 Closed in the default model.

232. MAR04999
   histamine [cytosol] ⇌ histamine [extracellular]
   Genes: SLC22A2 or SLC22A3 or SLC22A1
   Evidence: PMID 12883891

233. MAR04434
   HCO3- [cytosol] + histamine [extracellular] + S-glutathionyl-2-4-dinitrobenzene [cytosol] → HCO3- [extracellular] + histamine [cytosol] + S-glutathionyl-2-4-dinitrobenzene [extracellular]
   Genes: SLCO1A2 and SLCO1B3
   Evidence: PMID 14579113 Closed in the default model.

234. MAR07633
   2 ATP [cytosol] + 2 H2O [cytosol] + 3 histamine [cytosol] → 2 ADP [cytosol] + 2 H+ [cytosol] + 3 histamine [extracellular] + 2 Pi [cytosol]
   Genes: SLC18A1 or SLC18A2 Closed in the default model.

235. MAR04435
   HCO3- [cytosol] + histamine [extracellular] + S-glutathionyl-ethacrynic acid [cytosol] → HCO3- [extracellular] + histamine [cytosol] + S-glutathionyl-ethacrynic acid [extracellular]
   Genes: SLCO1A2 and SLCO1B3
   Evidence: PMID 14579113 Closed in the default model.

236. Histamine Secretion via Secretory Vesicle (ATP Driven) (MAR01442), EC 2.7.1.1
   ATP [cytosol] + H2O [cytosol] + histamine [cytosol] → ADP [cytosol] + H+ [cytosol] + histamine [extracellular] + Pi [cytosol]
   Genes: SLC18A1 or SLC18A2
   Evidence: PMID 12827358, 15383652 Closed in the default model.

237. MAR04436
   GSH [cytosol] + HCO3- [cytosol] + histamine [extracellular] → GSH [extracellular] + HCO3- [extracellular] + histamine [cytosol]
   Genes: SLCO1A2 and SLCO1B3
   Evidence: PMID 14579113 Closed in the default model.

238. S-Adenosyl-L-Methionine:Histamine N-Tele-Methyltransferase, Extracellular (MAR11777)
   histamine + SAM → H+ + SAH + N-methylhistamine  (extracellular)
   Genes: HNMT
   Evidence: PMID 12358773

239. Facilitated Diffusion Through Uniport Oct1 into Extracellular Space (MAR11782), EC 3.6.3.44
   N-methylhistamine [cytosol] ⇌ N-methylhistamine [extracellular]
   Genes: SLC22A3
   Evidence: PMID 12883891, 16648665

240. MAR05432
   HCO3- [cytosol] + Na+ [cytosol] → HCO3- [extracellular] + Na+ [extracellular]
   Genes: SLC4A7

241. MAR05448
   HCO3- [cytosol] + 2 Na+ [cytosol] → HCO3- [extracellular] + 2 Na+ [extracellular]
   Genes: SLC4A4 or SLC4A5
   Evidence: PMID 14722772 Closed in the default model.

242. MAR06062
   glycolithocholate [extracellular] + GSH [cytosol] + HCO3- [cytosol] → glycolithocholate [cytosol] + GSH [extracellular] + HCO3- [extracellular]
   Genes: SLCO1A2 and SLCO1B3
   Evidence: PMID 11076394, 11076396, 14579113 Closed in the default model.

243. MAR06067
   GSH [cytosol] + HCO3- [cytosol] + sulfotaurolithocholate [extracellular] → GSH [extracellular] + HCO3- [extracellular] + sulfotaurolithocholate [cytosol]
   Genes: SLCO1A2 and SLCO1B3
   Evidence: PMID 11076394, 11076396, 14579113 Closed in the default model.

244. MAR06392
   ATP [cytosol] + H2O [cytosol] + sulfotaurolithocholate [cytosol] → ADP [cytosol] + H+ [cytosol] + Pi [cytosol] + sulfotaurolithocholate [extracellular]
   Genes: ABCC1
   Evidence: PMID 17404808 Closed in the default model.

245. MAR06089
   glutathionyl-leukotriene C4 [cytosol] + HCO3- [cytosol] + sulfotaurolithocholate [extracellular] → glutathionyl-leukotriene C4 [extracellular] + HCO3- [extracellular] + sulfotaurolithocholate [cytosol]
   Genes: SLCO1A2 and SLCO1B3
   Evidence: PMID 11076394, 11076396, 14579113 Closed in the default model.

246. MAR06090
   HCO3- [cytosol] + S-glutathionyl-2-4-dinitrobenzene [cytosol] + sulfotaurolithocholate [extracellular] → HCO3- [extracellular] + S-glutathionyl-2-4-dinitrobenzene [extracellular] + sulfotaurolithocholate [cytosol]
   Genes: SLCO1A2 and SLCO1B3
   Evidence: PMID 11076394, 11076396, 14579113 Closed in the default model.

247. MAR06091
   HCO3- [cytosol] + S-glutathionyl-ethacrynic acid [cytosol] + sulfotaurolithocholate [extracellular] → HCO3- [extracellular] + S-glutathionyl-ethacrynic acid [extracellular] + sulfotaurolithocholate [cytosol]
   Genes: SLCO1A2 and SLCO1B3
   Evidence: PMID 11076394, 11076396, 14579113 Closed in the default model.

248. MAR09621
   Na+ [extracellular] + sulfotaurolithocholate [extracellular] → Na+ [cytosol] + sulfotaurolithocholate [cytosol]
   Genes: SLC10A6

249. MAR06069
   HCO3- [cytosol] + lithocholate [extracellular] + S-glutathionyl-2-4-dinitrobenzene [cytosol] → HCO3- [extracellular] + lithocholate [cytosol] + S-glutathionyl-2-4-dinitrobenzene [extracellular]
   Genes: SLCO1A2 and SLCO1B3
   Evidence: PMID 11076394, 11076396, 14579113 Closed in the default model.

250. Transport of Lithocholate, Active Transport (MAR10010), EC 6.3.2.11
   ATP [cytosol] + H2O [cytosol] + lithocholate [cytosol] → ADP [cytosol] + H+ [cytosol] + lithocholate [extracellular] + Pi [cytosol]
   Genes: ABCB11 or ABCC3 or ABCC11
   Evidence: PMID 19498215 Closed in the default model.

251. MAR06070
   HCO3- [cytosol] + lithocholate [extracellular] + S-glutathionyl-ethacrynic acid [cytosol] → HCO3- [extracellular] + lithocholate [cytosol] + S-glutathionyl-ethacrynic acid [extracellular]
   Genes: SLCO1A2 and SLCO1B3
   Evidence: PMID 11076394, 11076396, 14579113 Closed in the default model.

252. Transport of Lithocholate, Sodium Symport (MAR10011)
   lithocholate [cytosol] + Na+ [cytosol] → lithocholate [extracellular] + Na+ [extracellular]
   Genes: SLC10A1
   Evidence: PMID 19498215 Closed in the default model.

253. MAR06071
   glutathionyl-leukotriene C4 [cytosol] + HCO3- [cytosol] + taurolithocholate [extracellular] → glutathionyl-leukotriene C4 [extracellular] + HCO3- [extracellular] + taurolithocholate [cytosol]
   Genes: SLCO1A2 and SLCO1B3
   Evidence: PMID 11076394, 11076396, 14579113 Closed in the default model.

254. Transprot of Taurolithocholate, Peroxisomal (MAR11365)
   taurolithocholate [cytosol] → taurolithocholate [peroxisome] Closed in the default model.

255. MAR06072
   HCO3- [cytosol] + S-glutathionyl-2-4-dinitrobenzene [cytosol] + taurolithocholate [extracellular] → HCO3- [extracellular] + S-glutathionyl-2-4-dinitrobenzene [extracellular] + taurolithocholate [cytosol]
   Genes: SLCO1A2 and SLCO1B3
   Evidence: PMID 11076394, 11076396, 14579113 Closed in the default model.

256. MAR06073
   HCO3- [cytosol] + S-glutathionyl-ethacrynic acid [cytosol] + taurolithocholate [extracellular] → HCO3- [extracellular] + S-glutathionyl-ethacrynic acid [extracellular] + taurolithocholate [cytosol]
   Genes: SLCO1A2 and SLCO1B3
   Evidence: PMID 11076394, 11076396, 14579113 Closed in the default model.

257. MAR06075
   glycolithocholate [extracellular] + HCO3- [cytosol] + S-glutathionyl-2-4-dinitrobenzene [cytosol] → glycolithocholate [cytosol] + HCO3- [extracellular] + S-glutathionyl-2-4-dinitrobenzene [extracellular]
   Genes: SLCO1A2 and SLCO1B3
   Evidence: PMID 11076394, 11076396, 14579113 Closed in the default model.

258. MAR06077
   glutathionyl-leukotriene C4 [cytosol] + HCO3- [cytosol] + ursodeoxycholate [extracellular] → glutathionyl-leukotriene C4 [extracellular] + HCO3- [extracellular] + ursodeoxycholate [cytosol]
   Genes: SLCO1A2 and SLCO1B3
   Evidence: PMID 11076394, 11076396, 14579113 Closed in the default model.

259. Transport of Bile Acid, Ursodeoxycholate, Active Transport (MAR10453)
   ATP [cytosol] + H2O [cytosol] + ursodeoxycholate [cytosol] → ADP [cytosol] + H+ [cytosol] + Pi [cytosol] + ursodeoxycholate [extracellular]
   Genes: ABCC2 or ABCB11 or ABCC3 or ABCC4
   Evidence: PMID 19498215 Closed in the default model.

260. MAR06078
   HCO3- [cytosol] + S-glutathionyl-2-4-dinitrobenzene [cytosol] + ursodeoxycholate [extracellular] → HCO3- [extracellular] + S-glutathionyl-2-4-dinitrobenzene [extracellular] + ursodeoxycholate [cytosol]
   Genes: SLCO1A2 and SLCO1B3
   Evidence: PMID 11076394, 11076396, 14579113 Closed in the default model.

261. MAR06079
   HCO3- [cytosol] + S-glutathionyl-ethacrynic acid [cytosol] + ursodeoxycholate [extracellular] → HCO3- [extracellular] + S-glutathionyl-ethacrynic acid [extracellular] + ursodeoxycholate [cytosol]
   Genes: SLCO1A2 and SLCO1B3
   Evidence: PMID 11076394, 11076396, 14579113 Closed in the default model.

262. Ursodeoxycholic acid transport via bicarbonate countertransport (MAR12306)
   HCO3- [cytosol] + ursodeoxycholate [extracellular] → HCO3- [extracellular] + ursodeoxycholate [cytosol]
   Genes: SLCO1B3 or SLCO1B1 or SLC51A or SLC51B
   Evidence: PMID 25210150, 26579438 Closed in the default model.

263. Ursodeoxycholic acid transport via sodium cotransport (MAR12307)
   2 Na+ [extracellular] + ursodeoxycholate [extracellular] → 2 Na+ [cytosol] + ursodeoxycholate [cytosol]
   Genes: SLC10A1 or SLC10A2
   Evidence: PMID 25210150, 26579438 Closed in the default model.

264. MAR06080
   glutathionyl-leukotriene C4 [cytosol] + HCO3- [cytosol] + tauroursodeoxycholate [extracellular] → glutathionyl-leukotriene C4 [extracellular] + HCO3- [extracellular] + tauroursodeoxycholate [cytosol]
   Genes: SLCO1A2 and SLCO1B3
   Evidence: PMID 11076394, 11076396, 14579113 Closed in the default model.

265. MAR06081
   HCO3- [cytosol] + S-glutathionyl-2-4-dinitrobenzene [cytosol] + tauroursodeoxycholate [extracellular] → HCO3- [extracellular] + S-glutathionyl-2-4-dinitrobenzene [extracellular] + tauroursodeoxycholate [cytosol]
   Genes: SLCO1A2 and SLCO1B3
   Evidence: PMID 11076394, 11076396, 14579113 Closed in the default model.

266. MAR06082
   HCO3- [cytosol] + S-glutathionyl-ethacrynic acid [cytosol] + tauroursodeoxycholate [extracellular] → HCO3- [extracellular] + S-glutathionyl-ethacrynic acid [extracellular] + tauroursodeoxycholate [cytosol]
   Genes: SLCO1A2 and SLCO1B3
   Evidence: PMID 11076394, 11076396, 14579113 Closed in the default model.

267. MAR06083
   glutathionyl-leukotriene C4 [cytosol] + glycoursodeoxycholate [extracellular] + HCO3- [cytosol] → glutathionyl-leukotriene C4 [extracellular] + glycoursodeoxycholate [cytosol] + HCO3- [extracellular]
   Genes: SLCO1A2 and SLCO1B3
   Evidence: PMID 11076394, 11076396, 14579113 Closed in the default model.

268. MAR06084
   glycoursodeoxycholate [extracellular] + HCO3- [cytosol] + S-glutathionyl-2-4-dinitrobenzene [cytosol] → glycoursodeoxycholate [cytosol] + HCO3- [extracellular] + S-glutathionyl-2-4-dinitrobenzene [extracellular]
   Genes: SLCO1A2 and SLCO1B3
   Evidence: PMID 11076394, 11076396, 14579113 Closed in the default model.

269. MAR06085
   glycoursodeoxycholate [extracellular] + HCO3- [cytosol] + S-glutathionyl-ethacrynic acid [cytosol] → glycoursodeoxycholate [cytosol] + HCO3- [extracellular] + S-glutathionyl-ethacrynic acid [extracellular]
   Genes: SLCO1A2 and SLCO1B3
   Evidence: PMID 11076394, 11076396, 14579113 Closed in the default model.

270. MAR06086
   glutathionyl-leukotriene C4 [cytosol] + HCO3- [cytosol] + sulfoglycolithocholate [extracellular] → glutathionyl-leukotriene C4 [extracellular] + HCO3- [extracellular] + sulfoglycolithocholate [cytosol]
   Genes: SLCO1A2 and SLCO1B3
   Evidence: PMID 11076394, 11076396, 14579113 Closed in the default model.

271. MAR06087
   HCO3- [cytosol] + S-glutathionyl-2-4-dinitrobenzene [cytosol] + sulfoglycolithocholate [extracellular] → HCO3- [extracellular] + S-glutathionyl-2-4-dinitrobenzene [extracellular] + sulfoglycolithocholate [cytosol]
   Genes: SLCO1A2 and SLCO1B3
   Evidence: PMID 11076394, 11076396, 14579113 Closed in the default model.

272. MAR06088
   HCO3- [cytosol] + S-glutathionyl-ethacrynic acid [cytosol] + sulfoglycolithocholate [extracellular] → HCO3- [extracellular] + S-glutathionyl-ethacrynic acid [extracellular] + sulfoglycolithocholate [cytosol]
   Genes: SLCO1A2 and SLCO1B3
   Evidence: PMID 11076394, 11076396, 14579113 Closed in the default model.

273. MAR06093
   HCO3- [cytosol] + S-glutathionyl-2-4-dinitrobenzene [cytosol] + sulfochenodeoxycholate [extracellular] → HCO3- [extracellular] + S-glutathionyl-2-4-dinitrobenzene [extracellular] + sulfochenodeoxycholate [cytosol]
   Genes: SLCO1A2 and SLCO1B3
   Evidence: PMID 11076394, 11076396, 14579113 Closed in the default model.

274. Transport of Bile Acid, Sulfochenodeoxycholate, Active Transport (MAR10454)
   ATP [cytosol] + H2O [cytosol] + sulfochenodeoxycholate [cytosol] → ADP [cytosol] + H+ [cytosol] + Pi [cytosol] + sulfochenodeoxycholate [extracellular]
   Genes: ABCC2 or ABCC3 or ABCG2 or ABCC4
   Evidence: PMID 19498215 Closed in the default model.

275. MAR05439
   2 Na+ [extracellular] + sulfochenodeoxycholate [extracellular] → 2 Na+ [cytosol] + sulfochenodeoxycholate [cytosol]
   Genes: SLC10A1 or SLC10A2
   Evidence: PMID 11076396, 11819755, 17404808, 6384004 Closed in the default model.

276. MAR06094
   HCO3- [cytosol] + S-glutathionyl-ethacrynic acid [cytosol] + sulfochenodeoxycholate [extracellular] → HCO3- [extracellular] + S-glutathionyl-ethacrynic acid [extracellular] + sulfochenodeoxycholate [cytosol]
   Genes: SLCO1A2 and SLCO1B3
   Evidence: PMID 11076394, 11076396, 14579113 Closed in the default model.

277. Chenodeoxycholic acid 3-sulfate transport via bicarbonate countertransport (MAR12182)
   HCO3- [cytosol] + sulfochenodeoxycholate [extracellular] → HCO3- [extracellular] + sulfochenodeoxycholate [cytosol]
   Genes: SLCO1B3 or SLCO1B1
   Evidence: PMID 19131563 Closed in the default model.

278. MAR06096
   HCO3- [cytosol] + thyroxine [extracellular] → HCO3- [extracellular] + thyroxine [cytosol]
   Genes: SLCO1A2 or SLCO4A1 or SLCO1B1 or SLCO1C1 Closed in the default model.

279. MAR06055
   thyroxine [cytosol] → thyroxine [extracellular]
   Genes: SLCO4A1 or SLCO1B1 or SLCO1C1 or SLC16A2 or SLCO3A1
   Evidence: PMID 12883891, 12856180, 11023036, 1554704, 18021224, 4553030, 793184, 8725559, 8781017, 12739169 Closed in the default model.

280. MAR06111
   glutathionyl-leukotriene C4 [cytosol] + HCO3- [cytosol] + thyroxine [extracellular] → glutathionyl-leukotriene C4 [extracellular] + HCO3- [extracellular] + thyroxine [cytosol]
   Genes: SLCO1A2 and SLCO1B3
   Evidence: PMID 14579113, 11076396 Closed in the default model.

281. MAR06112
   HCO3- [cytosol] + S-glutathionyl-2-4-dinitrobenzene [cytosol] + thyroxine [extracellular] → HCO3- [extracellular] + S-glutathionyl-2-4-dinitrobenzene [extracellular] + thyroxine [cytosol]
   Genes: SLCO1A2 and SLCO1B3
   Evidence: PMID 14579113, 11076396 Closed in the default model.

282. MAR06113
   HCO3- [cytosol] + S-glutathionyl-ethacrynic acid [cytosol] + thyroxine [extracellular] → HCO3- [extracellular] + S-glutathionyl-ethacrynic acid [extracellular] + thyroxine [cytosol]
   Genes: SLCO1A2 and SLCO1B3
   Evidence: PMID 14579113, 11076396 Closed in the default model.

283. MAR06098
   HCO3- [cytosol] + triiodothyronine [extracellular] → HCO3- [extracellular] + triiodothyronine [cytosol]
   Genes: SLCO1A2 or SLCO4A1 or SLCO1B3 or SLCO1B1 or SLCO1C1 Closed in the default model.

284. MAR06056
   triiodothyronine [cytosol] ⇌ triiodothyronine [extracellular]
   Genes: SLC16A2
   Evidence: PMID 12883891, 12856180, 11023036, 1554704, 18021224, 4553030, 793184, 8725559, 8781017, 12739169

285. MAR06099
   GSH [cytosol] + HCO3- [cytosol] + triiodothyronine [extracellular] → GSH [extracellular] + HCO3- [extracellular] + triiodothyronine [cytosol]
   Genes: SLCO1A2 and SLCO1B3
   Evidence: PMID 11076394, 11076396, 14579113 Closed in the default model.

286. MAR06797
   triiodothyronine [cytosol] ⇌ triiodothyronine [endoplasmic reticulum]

287. MAR06114
   glutathionyl-leukotriene C4 [cytosol] + HCO3- [cytosol] + triiodothyronine [extracellular] → glutathionyl-leukotriene C4 [extracellular] + HCO3- [extracellular] + triiodothyronine [cytosol]
   Genes: SLCO1A2 and SLCO1B3
   Evidence: PMID 14579113, 11076396 Closed in the default model.

288. MAR06115
   HCO3- [cytosol] + S-glutathionyl-2-4-dinitrobenzene [cytosol] + triiodothyronine [extracellular] → HCO3- [extracellular] + S-glutathionyl-2-4-dinitrobenzene [extracellular] + triiodothyronine [cytosol]
   Genes: SLCO1A2 and SLCO1B3
   Evidence: PMID 14579113, 11076396 Closed in the default model.

289. MAR06116
   HCO3- [cytosol] + S-glutathionyl-ethacrynic acid [cytosol] + triiodothyronine [extracellular] → HCO3- [extracellular] + S-glutathionyl-ethacrynic acid [extracellular] + triiodothyronine [cytosol]
   Genes: SLCO1A2 and SLCO1B3
   Evidence: PMID 14579113, 11076396 Closed in the default model.

290. MAR06100
   GSH [cytosol] + HCO3- [cytosol] + reverse triiodthyronine [extracellular] → GSH [extracellular] + HCO3- [extracellular] + reverse triiodthyronine [cytosol]
   Genes: SLCO1A2 and SLCO1B3
   Evidence: PMID 11076394, 11076396, 14579113 Closed in the default model.

291. MAR06257
   reverse triiodthyronine [cytosol] → reverse triiodthyronine [extracellular]
   Genes: SLCO4A1 or SLCO1B1 or SLCO1C1
   Evidence: PMID 12883891, 12856180, 11023036, 1554704, 18021224, 4553030, 793184, 8725559, 8781017, 12739169 Closed in the default model.

292. MAR06117
   glutathionyl-leukotriene C4 [cytosol] + HCO3- [cytosol] + reverse triiodthyronine [extracellular] → glutathionyl-leukotriene C4 [extracellular] + HCO3- [extracellular] + reverse triiodthyronine [cytosol]
   Genes: SLCO1A2 and SLCO1B3
   Evidence: PMID 14579113, 11076396 Closed in the default model.

293. MAR06118
   HCO3- [cytosol] + reverse triiodthyronine [extracellular] + S-glutathionyl-2-4-dinitrobenzene [cytosol] → HCO3- [extracellular] + reverse triiodthyronine [cytosol] + S-glutathionyl-2-4-dinitrobenzene [extracellular]
   Genes: SLCO1A2 and SLCO1B3
   Evidence: PMID 14579113, 11076396 Closed in the default model.

294. MAR06119
   HCO3- [cytosol] + reverse triiodthyronine [extracellular] + S-glutathionyl-ethacrynic acid [cytosol] → HCO3- [extracellular] + reverse triiodthyronine [cytosol] + S-glutathionyl-ethacrynic acid [extracellular]
   Genes: SLCO1A2 and SLCO1B3
   Evidence: PMID 14579113, 11076396 Closed in the default model.

295. MAR06101
   HCO3- [cytosol] + prostaglandin E2 [extracellular] → HCO3- [extracellular] + prostaglandin E2 [cytosol]
   Genes: SLCO1A2 or SLCO4A1 or SLCO2A1 or SLCO3A1 Closed in the default model.

296. MAR08935
   ATP [cytosol] + H2O [cytosol] + prostaglandin E2 [cytosol] → ADP [cytosol] + H+ [cytosol] + Pi [cytosol] + prostaglandin E2 [extracellular]
   Genes: ABCC4 Closed in the default model.

297. MAR06102
   GSH [cytosol] + HCO3- [cytosol] + prostaglandin E2 [extracellular] → GSH [extracellular] + HCO3- [extracellular] + prostaglandin E2 [cytosol]
   Genes: SLCO1A2 and SLCO1B3
   Evidence: PMID 11076394, 11076396, 14579113 Closed in the default model.

298. Transport of Prostaglandin E2, Endoplasmatic Reticulum (MAR11366), EC 6.2.1.2
   prostaglandin E2 [endoplasmic reticulum] ⇌ prostaglandin E2 [cytosol]

299. MAR06120
   glutathionyl-leukotriene C4 [cytosol] + HCO3- [cytosol] + prostaglandin E2 [extracellular] → glutathionyl-leukotriene C4 [extracellular] + HCO3- [extracellular] + prostaglandin E2 [cytosol]
   Genes: SLCO1A2 and SLCO1B3
   Evidence: PMID 14579113, 11076396 Closed in the default model.

300. MAR06121
   HCO3- [cytosol] + prostaglandin E2 [extracellular] + S-glutathionyl-2-4-dinitrobenzene [cytosol] → HCO3- [extracellular] + prostaglandin E2 [cytosol] + S-glutathionyl-2-4-dinitrobenzene [extracellular]
   Genes: SLCO1A2 and SLCO1B3
   Evidence: PMID 14579113, 11076396 Closed in the default model.

301. MAR06122
   HCO3- [cytosol] + prostaglandin E2 [extracellular] + S-glutathionyl-ethacrynic acid [cytosol] → HCO3- [extracellular] + prostaglandin E2 [cytosol] + S-glutathionyl-ethacrynic acid [extracellular]
   Genes: SLCO1A2 and SLCO1B3
   Evidence: PMID 14579113, 11076396 Closed in the default model.

302. MAR06246
   prostaglandin E2 [extracellular] → prostaglandin E2 [cytosol]
   Genes: SLC22A2 or SLC22A3 or SLCO2A1 or SLC22A1 or SLCO3A1
   Evidence: PMID 12883891, 12856180, 11023036, 1554704, 18021224, 4553030, 793184, 8725559, 8781017, 12739169

303. MAR06104
   bilirubin-bisglucuronoside [extracellular] + GSH [cytosol] + HCO3- [cytosol] → bilirubin-bisglucuronoside [cytosol] + GSH [extracellular] + HCO3- [extracellular]
   Genes: SLCO1B1
   Evidence: PMID 11076394, 11076396, 14579113 Closed in the default model.

304. MAR06250
   bilirubin-bisglucuronoside [cytosol] ⇌ bilirubin-bisglucuronoside [extracellular]
   Genes: SLC22A10
   Evidence: PMID 12883891, 12856180, 11023036, 1554704, 18021224, 4553030, 793184, 8725559, 8781017, 12739169

305. MAR06136
   bilirubin-bisglucuronoside [extracellular] + glutathionyl-leukotriene C4 [cytosol] + HCO3- [cytosol] → bilirubin-bisglucuronoside [cytosol] + glutathionyl-leukotriene C4 [extracellular] + HCO3- [extracellular]
   Genes: SLCO1B1
   Evidence: PMID 14579113, 11076396 Closed in the default model.

306. Glucuronidated Compound Transport (MAR00089)
   bilirubin-bisglucuronoside [cytosol] ⇌ bilirubin-bisglucuronoside [endoplasmic reticulum]

307. MAR01895
   ATP [endoplasmic reticulum] + bilirubin-bisglucuronoside [endoplasmic reticulum] + H2O [endoplasmic reticulum] → ADP [endoplasmic reticulum] + bilirubin-bisglucuronoside [extracellular] + H+ [endoplasmic reticulum] + Pi [endoplasmic reticulum]
   Genes: ABCC2 or ABCC1 or ABCC3
   Evidence: PMID 16983557, 16847695 Closed in the default model.

308. MAR06137
   bilirubin-bisglucuronoside [extracellular] + HCO3- [cytosol] + S-glutathionyl-2-4-dinitrobenzene [cytosol] → bilirubin-bisglucuronoside [cytosol] + HCO3- [extracellular] + S-glutathionyl-2-4-dinitrobenzene [extracellular]
   Genes: SLCO1B1
   Evidence: PMID 14579113, 11076396 Closed in the default model.

309. MAR06138
   bilirubin-bisglucuronoside [extracellular] + HCO3- [cytosol] + S-glutathionyl-ethacrynic acid [cytosol] → bilirubin-bisglucuronoside [cytosol] + HCO3- [extracellular] + S-glutathionyl-ethacrynic acid [extracellular]
   Genes: SLCO1B1
   Evidence: PMID 14579113, 11076396 Closed in the default model.

310. MAR08631
   bilirubin-bisglucuronoside [extracellular] + HCO3- [cytosol] → bilirubin-bisglucuronoside [cytosol] + HCO3- [extracellular]
   Genes: SLCO1B1 Closed in the default model.

311. MAR06106
   GSH [cytosol] + HCO3- [cytosol] + leukotriene E4 [extracellular] → GSH [extracellular] + HCO3- [extracellular] + leukotriene E4 [cytosol]
   Genes: SLCO1B1
   Evidence: PMID 11076394, 11076396, 14579113 Closed in the default model.

312. MAR01086
   leukotriene E4 [cytosol] ⇌ leukotriene E4 [extracellular]
   Genes: SLC22A10
   Evidence: PMID 12883891, 12856180, 11023036, 1554704, 18021224, 4553030, 793184, 8725559, 8781017, 12739169

313. MAR06154
   glutathionyl-leukotriene C4 [cytosol] + HCO3- [cytosol] + leukotriene E4 [extracellular] → glutathionyl-leukotriene C4 [extracellular] + HCO3- [extracellular] + leukotriene E4 [cytosol]
   Genes: SLCO1B1
   Evidence: PMID 14579113, 11076396 Closed in the default model.

314. MAR01286
   leukotriene E4 [cytosol] → leukotriene E4 [peroxisome]

315. MAR01089
   leukotriene E4 [cytosol] ⇌ leukotriene E4 [nucleus]

316. MAR06155
   HCO3- [cytosol] + leukotriene E4 [extracellular] + S-glutathionyl-2-4-dinitrobenzene [cytosol] → HCO3- [extracellular] + leukotriene E4 [cytosol] + S-glutathionyl-2-4-dinitrobenzene [extracellular]
   Genes: SLCO1B1
   Evidence: PMID 14579113, 11076396 Closed in the default model.

317. MAR06156
   HCO3- [cytosol] + leukotriene E4 [extracellular] + S-glutathionyl-ethacrynic acid [cytosol] → HCO3- [extracellular] + leukotriene E4 [cytosol] + S-glutathionyl-ethacrynic acid [extracellular]
   Genes: SLCO1B1
   Evidence: PMID 14579113, 11076396 Closed in the default model.

318. MAR06107
   bilirubin-monoglucuronoside [extracellular] + GSH [cytosol] + HCO3- [cytosol] → bilirubin-monoglucuronoside [cytosol] + GSH [extracellular] + HCO3- [extracellular]
   Genes: SLCO1B1
   Evidence: PMID 11076394, 11076396, 14579113 Closed in the default model.